Cholesterol metabolism in Streptococcus pneumoniae GA18523
Subsystem of AGORA2 Streptococcus pneumoniae GA18523, a genome-scale metabolic model of Streptococcus pneumoniae GA18523, version 2.01. It holds 3 reactions and 2 genes.

1. Dimethylallyltranstransferase (DMATT), EC 2.5.1.1
   Dimethylallyl diphosphate + Isopentenyl diphosphate -> Geranyl diphosphate + Diphosphate  (cytosol)
   Genes: unknown genes and SPAR54_RS13080 and unknown gene

2. Geranyltranstransferase (GRTT), EC 2.5.1.10
   Geranyl diphosphate + Isopentenyl diphosphate -> Farnesyl diphosphate + Diphosphate  (cytosol)
   Genes: unknown gene and SPAR54_RS13080 and unknown genes

3. Farnesyltranstransferase (Trans, Trans, Cis-Geranylgeranyl Diphosphate-Generating) (FT), EC 2.5.1.-
   Farnesyl diphosphate + Isopentenyl diphosphate -> Diphosphate + trans,trans,cis-Geranylgeranyl diphosphate  (cytosol)
   Genes: SPAR54_RS04910

Genes: SPAR54_RS13080, SPAR54_RS04910